One subsystem of C_difficile_630 (cumbof/muODE), a genome-scale metabolic model of an organism or community that the file does not name: 5 reactions and 3 genes.

reaction | equation | compartment | EC | gene rule | PMID
Glycolate:NAD+ oxidoreductase | NAD + Glycolate → H+ + Glyoxalate + NADH | cytosol | 1.1.1.29 | - | -
D-Glycerate:NAD+ 2-oxidoreductase | NAD + Glycerate ⇌ H+ + NADH + Hydroxypyruvate | cytosol | 1.1.1.81 | NC_009089_1_1021 | -
2-dehydro-3-deoxy-L-pentonate glycolaldehyde-lyase (pyruvate-forming) | 2-Dehydro-3-deoxy-L-pentonate ⇌ Pyruvate + Glycolaldehyde | cytosol | 4.1.2.28 | NC_009089_1_3113 | -
2-dehydro-3-deoxy-D-pentonate glycolaldehyde-lyase (pyruvate-forming) | 2-Dehydro-3-deoxy-D-xylonate ⇌ Pyruvate + Glycolaldehyde | cytosol | 4.1.2.28 | NC_009089_1_3113 | -
D-Xylonate hydro-lyase | D-Xylonate → H2O + 2-Dehydro-3-deoxy-D-xylonate | cytosol | 4.2.1.82 | NC_009089_1_2090 | -

Genes: NC_009089_1_1021, NC_009089_1_3113, NC_009089_1_2090

Subsystem: D-xylose degradation IV